Nitrogen metabolism in Staphylococcus aureus subsp. aureus ST772-MRSA-V
Subsystem of 1343064.4 (emmamglass/PATHGENN), a genome-scale metabolic model of Staphylococcus aureus subsp. aureus ST772-MRSA-V. It holds 4 reactions and 11 genes.
The model file names no subsystems; reactions are grouped by the subsystem or pathway that their identifiers have in BiGG, VMH, KEGG or MetaCyc, so a group may be only a fragment of its pathway.
Gene identifiers with a prefix, such as sau:SA1045, appear to be sequence matches in KEGG and can belong to other species.

1. ATP:carbamate phosphotransferase (rxn01016_c), EC 2.7.2.2
   Carbamate + ATP <-> ADP + Carbamoylphosphate  (cytosol)
   Genes: haxi:HAALTHF_04080n or sau:SA1045 or sah:SaurJH1_1253 or sas:SAS1137 or sad:SAAV_2701

2. reduced ferredoxin:dinitrogen oxidoreductase (ATP-hydrolysing) (rxn06874_c), EC 1.18.6.1
   N2 + 16 H2O + 16 ATP + 8 Reducedferredoxin <-> H2 + 16 ADP + 16 Phosphate + 2 NH3 + 6 H+ + 8 Oxidizedferredoxin  (cytosol)
   Genes: mfs:MFS40622_1279

3. ethylnitronate:oxygen 2-oxidoreductase (nitrite-forming) (rxn14250_c), EC 1.13.12.16
   Ethylnitronate + O2 + H+ + FMNH2 <-> H2O + FMN + Acetaldehyde + Nitrite  (cytosol)
   Genes: suz:MS7_0876

4. ammonium-hydroxide:NADP+ oxidoreductase (rxn14028_c), EC 1.7.1.4
   3 NADH + 4 H+ + Nitrite -> NH4OH + H2O + 3 NAD  (cytosol)
   Genes: tma:TM0754 or sau:SA2188 or psyt:DSAG12_01131 or sau:SA2187

Genes: tma:TM0754, sau:SA2188, psyt:DSAG12_01131, sau:SA2187, haxi:HAALTHF_04080n, sau:SA1045, sah:SaurJH1_1253, sas:SAS1137, sad:SAAV_2701, mfs:MFS40622_1279, suz:MS7_0876